Pathway: Metabolic pathways - Lates calcarifer (barramundi perch) (part 7 of 14)
KEGG pathway lcf01100
Organism: Lates calcarifer (barramundi perch) (Eukaryotes > Animals > Fishes > other Teleostei)
Projected from a reference pathway through KEGG orthologs, so not all of it need apply to this organism.

Further reactions
  Isofucosterol <=> beta-Sitosterol. Isofucosterol + NADPH + H+ <=> beta-Sitosterol + NADP+ (R07488, EC 1.3.1.-). Catalysed by Delta24-sterol reductase: dhcr24.
  Episterol <=> 5-Dehydroepisterol. Episterol + 2 Ferrocytochrome b5 + Oxygen + 2 H+ <=> 5-Dehydroepisterol + 2 Ferricytochrome b5 + 2 H2O (R07491, EC 1.14.19.20). Catalysed by Delta7-sterol 5-desaturase: sc5d, 108901922.
  5-Dehydroepisterol <=> 24-Methylenecholesterol (R07492, EC 1.3.1.21). Catalysed by 7-dehydrocholesterol reductase: dhcr7.
  24-Methylenecholesterol <=> Campesterol. 24-Methylenecholesterol + NADPH + H+ <=> Campesterol + NADP+ (R07493, EC 1.3.1.-). Catalysed by Delta24-sterol reductase: dhcr24.
  (3S)-Citramalyl-CoA <=> Acetyl-CoA + Pyruvate (R00237, EC 4.1.3.25). Catalysed by (S)-citramalyl-CoA lyase: clybl (108901222).
  OPC8-CoA <=> trans-2-Enoyl-OPC8-CoA. OPC8-CoA + FAD <=> trans-2-Enoyl-OPC8-CoA + FADH2 (R07888, EC 1.3.3.6). Catalysed by acyl-CoA oxidase: acox1, acox3.
  3-Oxo-OPC8-CoA <=> OPC6-CoA. OPC6-CoA + Acetyl-CoA <=> CoA + 3-Oxo-OPC8-CoA (R07891, EC 2.3.1.16). Catalysed by acetyl-CoA acyltransferase 1: acaa1.
  OPC6-CoA <=> trans-2-Enoyl-OPC6-CoA. OPC6-CoA + FAD <=> trans-2-Enoyl-OPC6-CoA + FADH2 (R07892, EC 1.3.3.6). Catalysed by acyl-CoA oxidase: acox1, acox3.
  3-Oxo-OPC6-CoA <=> OPC4-CoA. OPC4-CoA + Acetyl-CoA <=> CoA + 3-Oxo-OPC6-CoA (R07895, EC 2.3.1.16). Catalysed by acetyl-CoA acyltransferase 1: acaa1.
  OPC4-CoA <=> trans-2-Enoyl-OPC4-CoA. OPC4-CoA + FAD <=> trans-2-Enoyl-OPC4-CoA + FADH2 (R07896, EC 1.3.3.6). Catalysed by acyl-CoA oxidase: acox1, acox3.
  3-Oxo-OPC4-CoA <=> (+)-7-Isojasmonic acid CoA. (+)-7-Isojasmonic acid CoA + Acetyl-CoA <=> CoA + 3-Oxo-OPC4-CoA (R07899, EC 2.3.1.16). Catalysed by acetyl-CoA acyltransferase 1: acaa1.
  Pyruvate <=> Oxaloacetate. ATP + Pyruvate + HCO3- <=> ADP + Orthophosphate + Oxaloacetate (R00344, EC 6.4.1.1). Catalysed by pyruvate carboxylase: 108893161.
  Citrate <=> Acetyl-CoA. ATP + Citrate + CoA <=> ADP + Orthophosphate + Acetyl-CoA + Oxaloacetate (R00352, EC 2.3.3.8). Catalysed by ATP citrate (pro-S)-lyase: aclya (108901343), aclyb (108901721).
  (2S)-Ethylmalonyl-CoA <=> (2R)-Ethylmalonyl-CoA (R09979, EC 5.1.99.1). Catalysed by methylmalonyl-CoA/ethylmalonyl-CoA epimerase: mcee.
  2-Oxoglutarate <=> L-Glutamate. L-Glutamate + NADP+ + H2O <=> 2-Oxoglutarate + Ammonia + NADPH + H+ (R00248, EC 1.4.1.3). Catalysed by glutamate dehydrogenase (NAD(P)+): glud1b (108882815), 108895691.
  D-Erythrose 4-phosphate + Glycerone phosphate <=> Sedoheptulose 1,7-bisphosphate. Sedoheptulose 1,7-bisphosphate <=> Glycerone phosphate + D-Erythrose 4-phosphate (R01829, EC 4.1.2.13). Catalysed by fructose-bisphosphate aldolase, class I: aldoca, aldoab, aldocb, 108898144, aldob.
  3-Methyl-2-oxobutanoic acid <=> L-Valine. L-Valine + 2-Oxoglutarate <=> 3-Methyl-2-oxobutanoic acid + L-Glutamate (R01214, EC 2.6.1.42). Catalysed by branched-chain amino acid aminotransferase: 108880595, bcat1.
  (S)-3-Methyl-2-oxopentanoic acid <=> L-Isoleucine. L-Isoleucine + 2-Oxoglutarate <=> (S)-3-Methyl-2-oxopentanoic acid + L-Glutamate (R02199, EC 2.6.1.42). Catalysed by branched-chain amino acid aminotransferase: 108880595, bcat1.
  D-Glycerate <=> 2-Phospho-D-glycerate. D-Glycerate + ATP <=> 2-Phospho-D-glycerate + ADP (R08572, EC 2.7.1.165). Catalysed by glycerate 2-kinase: glyctk (108899160).
  L-Glutamate <=> L-Glutamyl-tRNA(Glu). tRNA(Glu) + L-Glutamate + ATP <=> L-Glutamyl-tRNA(Glu) + Diphosphate + AMP (R05578, EC 6.1.1.17). Catalysed by glutamyl-tRNA synthetase: ears2 (108887216); bifunctional glutamyl/prolyl-tRNA synthetase: 108897686.
  Malonyl-[acp] methyl ester <=> 3-Ketoglutaryl-[acp] methyl ester. Malonyl-[acp] methyl ester + Malonyl-[acyl-carrier protein] <=> 3-Ketoglutaryl-[acp] methyl ester + CO2 + Acyl-carrier protein (R10115, EC 2.3.1.179). Catalysed by 3-oxoacyl-[acyl-carrier-protein] synthase II: 108896187, 108900256.
  Glutaryl-[acp] methyl ester <=> 3-Ketopimeloyl-[acp] methyl ester. Glutaryl-[acp] methyl ester + Malonyl-[acyl-carrier protein] <=> 3-Ketopimeloyl-[acp] methyl ester + CO2 + Acyl-carrier protein (R10119, EC 2.3.1.179). Catalysed by 3-oxoacyl-[acyl-carrier-protein] synthase II: 108896187, 108900256.
  alpha-D-Sedoheptulopyranose 7-phosphate <=> 2-epi-5-epi-Valiolone. alpha-D-Sedoheptulopyranose 7-phosphate <=> 2-epi-5-epi-Valiolone + Orthophosphate (R10937, EC 4.2.3.152). Catalysed by 2-epi-5-epi-valiolone synthase: 108896951, eevs (108898868).
  Dodecanoyl-[acyl-carrier protein] <=> Dodecanoic acid. Dodecanoyl-[acyl-carrier protein] + H2O <=> Acyl-carrier protein + Dodecanoic acid (R04014, EC 3.1.2.21). Catalysed by medium-chain acyl-[acyl-carrier-protein] hydrolase: olah (108899375).
  Uridine <=> alpha-D-Ribose 1-phosphate. Uridine + Orthophosphate <=> Uracil + alpha-D-Ribose 1-phosphate (R01876, EC 2.4.2.3). Catalysed by uridine phosphorylase: upp1 (108891972), upp2 (108901065).
  Riboflavin <=> FMN. ATP + Riboflavin <=> ADP + FMN (R00549, EC 2.7.1.26). Catalysed by riboflavin kinase: rfk (108878090).
  FMN <=> FAD. ATP + FMN <=> Diphosphate + FAD (R00161, EC 2.7.7.2). Catalysed by FAD synthetase: flad1 (108885950).
  5-Methoxy-2-methyl-3-(all-trans-polyprenyl)benzene-1,4-diol <=> 3-Demethylubiquinol. 5-Methoxy-2-methyl-3-(all-trans-polyprenyl)benzene-1,4-diol + Reduced acceptor + Oxygen <=> 3-Demethylubiquinol + Acceptor + H2O (R12067, EC 1.14.99.60). Catalysed by 3-demethoxyubiquinol 3-hydroxylase: coq7.
  L-Cystathionine <=> L-Homocysteine. L-Cystathionine + H2O <=> L-Homocysteine + Ammonia + Pyruvate (R01286, EC 4.4.1.13). Catalysed by kynurenine---oxoglutarate transaminase / cysteine-S-conjugate beta-lyase / glutamine---phenylpyruvate transaminase: 108874059, 108874060, 108878962.
  L-Homocysteine <=> L-Methionine. 5-Methyltetrahydrofolate + L-Homocysteine <=> Tetrahydrofolate + L-Methionine (R00946, EC 2.1.1.13). Catalysed by 5-methyltetrahydrofolate--homocysteine methyltransferase: mtr (108876765).
  Cob(II)yrinate a,c diamide <=> Adenosyl cobyrinate a,c diamide. 2 ATP + 2 Cob(II)yrinate a,c diamide + [Reduced NADPH---hemoprotein reductase] <=> 2 Triphosphate + 2 Adenosyl cobyrinate a,c diamide + [Oxidized NADPH---hemoprotein reductase] (R12184, EC 2.5.1.17). Catalysed by cob(I)alamin adenosyltransferase: mmab (108878127).
  5-Carboxy-2-pentenoyl-CoA <=> (3S)-3-Hydroxyadipyl-CoA. 5-Carboxy-2-pentenoyl-CoA + H2O <=> (3S)-3-Hydroxyadipyl-CoA (R06942, EC 4.2.1.17). Catalysed by enoyl-CoA hydratase: echs1, 108888325; enoyl-CoA hydratase / 3-hydroxyacyl-CoA dehydrogenase / 3,2-trans-enoyl-CoA isomerase: ehhadh; enoyl-CoA hydratase / long-chain 3-hydroxyacyl-CoA dehydrogenase: hadhab.
  (3S)-3-Hydroxyadipyl-CoA <=> 3-Oxoadipyl-CoA. (3S)-3-Hydroxyadipyl-CoA + NAD+ <=> 3-Oxoadipyl-CoA + NADH + H+ (R06941, EC 1.1.1.35). Catalysed by 3-hydroxyacyl-CoA dehydrogenase: hadh; enoyl-CoA hydratase / 3-hydroxyacyl-CoA dehydrogenase / 3,2-trans-enoyl-CoA isomerase: ehhadh.
  D-Fructose 6-phosphate <=> D-Mannose 6-phosphate. D-Mannose 6-phosphate <=> D-Fructose 6-phosphate (R00772, EC 5.3.1.8). Catalysed by mannose-6-phosphate isomerase: mpi (108883011).
  Oxaloacetate <=> L-Aspartate. L-Aspartate + 2-Oxoglutarate <=> Oxaloacetate + L-Glutamate (R00355, EC 2.6.1.1). Catalysed by aspartate aminotransferase, cytoplasmic: got1l1, 108880832, got1; aspartate aminotransferase, mitochondrial: got2b.
  Pyruvate <=> L-Alanine. L-Alanine + 2-Oxoglutarate <=> Pyruvate + L-Glutamate (R00258, EC 2.6.1.2). Catalysed by alanine transaminase: gpt (108883320), 108883399, 108890067, si:ch211-217a12.1 (108894443).
  L-Glutamate <=> N-Acetyl-L-glutamate. Acetyl-CoA + L-Glutamate <=> CoA + N-Acetyl-L-glutamate (R00259, EC 2.3.1.1). Catalysed by N-acetylglutamate synthase: nags (108898586), 108902146.
  7,8-Dihydroneopterin 3'-triphosphate <=> 6-Carboxy-5,6,7,8-tetrahydropterin. 7,8-Dihydroneopterin 3'-triphosphate + H2O <=> 6-Carboxy-5,6,7,8-tetrahydropterin + Acetaldehyde + Triphosphate (R09959, EC 4.1.2.50). Catalysed by 6-pyruvoyltetrahydropterin/6-carboxytetrahydropterin synthase: pts.
  Acetate <=> Acetyl-CoA. ATP + Acetate + CoA <=> AMP + Diphosphate + Acetyl-CoA (R00235, EC 6.2.1.1). Catalysed by acetyl-CoA synthetase: acss2 (108873283), acss1 (108873845), acss2l (108884237), 108895628.
  L-Gulonate <=> L-Gulono-1,4-lactone. L-Gulono-1,4-lactone + H2O <=> L-Gulonate (R02933, EC 3.1.1.17). Catalysed by gluconolactonase: rgn (108881118).
  2-Oxo-3-hydroxy-4-phosphobutanoate <=> O-Phospho-4-hydroxy-L-threonine. O-Phospho-4-hydroxy-L-threonine + 2-Oxoglutarate <=> 2-Oxo-3-hydroxy-4-phosphobutanoate + L-Glutamate (R05085, EC 2.6.1.52). Catalysed by phosphoserine aminotransferase: psat1.
  Pyridoxine phosphate <=> Pyridoxal phosphate. Pyridoxine phosphate + Oxygen <=> Hydrogen peroxide + Pyridoxal phosphate (R00278, EC 1.4.3.5). Catalysed by pyridoxamine 5'-phosphate oxidase: pnpo (108891998).
  Thiamin monophosphate <=> Thiamine. Thiamin monophosphate + H2O <=> Thiamine + Orthophosphate (R02135, EC 3.1.3.1, 3.1.3.2). Catalysed by alkaline phosphatase: alpi.2, alpi.1, alp3, 108894370, alpl; low molecular weight phosphotyrosine protein phosphatase: acp1 (108895666).
  Thiamine <=> Thiamin diphosphate. ATP + Thiamine <=> AMP + Thiamin diphosphate (R00619, EC 2.7.6.2). Catalysed by thiamine pyrophosphokinase: tpk1 (108900785).
  L-Tryptophan <=> Tryptamine. L-Tryptophan <=> Tryptamine + CO2 (R00685, EC 4.1.1.105, 4.1.1.28). Catalysed by aromatic-L-amino-acid/L-tryptophan decarboxylase: ddc.
  2-trans,6-trans-Farnesal <=> Farnesoic acid. 2-trans,6-trans-Farnesal + NAD+ + H2O <=> Farnesoic acid + NADH + H+ (R08146, EC 1.2.1.3). Catalysed by aldehyde dehydrogenase (NAD+): 108886103, aldh3a2b, aldh16a1, 108900322, 108900334.
  L-Threonine <=> 2-Oxobutanoate. L-Threonine <=> 2-Oxobutanoate + Ammonia (R00996, EC 4.3.1.19). Catalysed by threonine dehydratase: 108885143; L-serine/L-threonine ammonia-lyase: 108878063, sdsl.
  L-Cystathionine <=> L-Cysteine. L-Cystathionine + H2O <=> L-Cysteine + Ammonia + 2-Oxobutanoate (R01001, EC 4.4.1.1). Catalysed by cystathionine gamma-lyase: cth (108881260).
  L-Tyrosine <=> Tyramine. L-Tyrosine <=> Tyramine + CO2 (R00736, EC 4.1.1.28). Catalysed by aromatic-L-amino-acid/L-tryptophan decarboxylase: ddc.
  Ammonia <=> L-Glutamine. ATP + L-Glutamate + Ammonia <=> ADP + Orthophosphate + L-Glutamine (R00253, EC 6.3.1.2). Catalysed by glutamine synthetase: glulb (108878988), glula (108883450), 108894431, 108896581.
  (2R)-3-Sulfolactate <=> 3-Sulfopyruvate. (2R)-3-Sulfolactate + NAD+ <=> 3-Sulfopyruvate + NADH + H+ (R07136, EC 1.1.1.37). Catalysed by malate dehydrogenase: mdh1ab, 108882538; malate dehydrogenase: mdh2.
  N-Acetylornithine <=> L-Ornithine. N-Acetylornithine + H2O <=> Acetate + L-Ornithine (R00669, EC 3.5.1.14). Catalysed by aminoacylase: 108889386.
  L-Aspartate <=> beta-Alanine. L-Aspartate <=> beta-Alanine + CO2 (R00489, EC 4.1.1.11, 4.1.1.15). Catalysed by glutamate decarboxylase: 108883876, 108888682, gad3, gad2; sulfinoalanine decarboxylase / aspartate 1-decarboxylase: 108876319, csad (108876584).
  Acetoacetate <=> (R)-3-Hydroxybutanoate. (R)-3-Hydroxybutanoate + NAD+ <=> Acetoacetate + NADH + H+ (R01361, EC 1.1.1.30). Catalysed by 3-hydroxybutyrate dehydrogenase: 108881693, 108902343.
  Spermine <=> 3-Aminopropanal. Spermine + Oxygen + H2O <=> Spermidine + 3-Aminopropanal + Hydrogen peroxide (R09076, EC 1.5.3.16). Catalysed by spermine oxidase: smox (108896624).
  3-Aminopropanal <=> beta-Alanine. 3-Aminopropanal + NAD+ + H2O <=> beta-Alanine + NADH + H+ (R00904, EC 1.2.1.3, 1.2.1.5). Catalysed by aldehyde dehydrogenase (NAD+): 108886103, aldh3a2b, aldh16a1, 108900322, 108900334; aldehyde dehydrogenase (NAD(P)+): aldh3b4 (108878124), aldh3b1 (108898477); aldehyde dehydrogenase family 9 member A1: aldh9a1a.1, aldh9a1b; aldehyde dehydrogenase family 7 member A1: aldh7a1.
  dTDP-glucose <=> dTDP-4-oxo-6-deoxy-D-glucose. dTDP-glucose <=> dTDP-4-oxo-6-deoxy-D-glucose + H2O (R06513, EC 4.2.1.46). Catalysed by dTDP-glucose 4,6-dehydratase: 108892848.
  N-Acetyl-alpha-D-galactosamine 1-phosphate <=> UDP-N-acetyl-D-galactosamine. UTP + N-Acetyl-alpha-D-galactosamine 1-phosphate <=> Diphosphate + UDP-N-acetyl-D-galactosamine (R10183, EC 2.7.7.83). Catalysed by UDP-N-acetylglucosamine/UDP-N-acetylgalactosamine diphosphorylase: uap1, 108894376, uap1l1.
  Glycerone <=> Glycerone phosphate. ATP + Glycerone <=> ADP + Glycerone phosphate (R01011, EC 2.7.1.29). Catalysed by triose/dihydroxyacetone kinase / FAD-AMP lyase (cyclizing): tkfc (108891958).
  (S)-Malate <=> Pyruvate + CO2. (S)-Malate + NADP+ <=> Pyruvate + CO2 + NADPH + H+ (R00216, EC 1.1.1.40). Catalysed by malate dehydrogenase (oxaloacetate-decarboxylating)(NADP+): me1 (108887447), me3 (108901029).
  Sulfate <=> Adenylyl sulfate. ATP + Sulfate <=> Diphosphate + Adenylyl sulfate (R00529, EC 2.7.7.4). Catalysed by 3'-phosphoadenosine 5'-phosphosulfate synthase: papss1 (108888242), 108897291.
  Adenylyl sulfate <=> 3'-Phosphoadenylyl sulfate. ATP + Adenylyl sulfate <=> ADP + 3'-Phosphoadenylyl sulfate (R00509, EC 2.7.1.25). Catalysed by 3'-phosphoadenosine 5'-phosphosulfate synthase: papss1, 108897291.
  2,5-Dioxopentanoate <=> 2-Oxoglutarate. 2,5-Dioxopentanoate + NADP+ + H2O <=> 2-Oxoglutarate + NADPH + H+ (R00264, EC 1.2.1.3). Catalysed by aldehyde dehydrogenase (NAD+): 108886103, aldh3a2b, aldh16a1, 108900322, 108900334.
  Phenylpyruvate <=> L-Phenylalanine. L-Phenylalanine + 2-Oxoglutarate <=> Phenylpyruvate + L-Glutamate (R00694, EC 2.6.1.1, 2.6.1.5). Catalysed by tyrosine aminotransferase: tat; aspartate aminotransferase, cytoplasmic: got1l1, 108880832, got1; aspartate aminotransferase, mitochondrial: got2b.
  L-Glutamate 5-semialdehyde <=> L-Glutamate. L-Glutamate 5-semialdehyde + NADP+ + H2O <=> L-Glutamate + NADPH + H+ (R13148, EC 1.2.1.88). Catalysed by 1-pyrroline-5-carboxylate dehydrogenase: aldh4a1 (108890687).
  D-Mannose 6-phosphate <=> 3-Deoxy-D-glycero-D-galacto-non-2-ulopyranosonate 9-phosphate. Phosphoenolpyruvate + D-Mannose 6-phosphate + H2O <=> 3-Deoxy-D-glycero-D-galacto-non-2-ulopyranosonate 9-phosphate + Orthophosphate (R11439, EC 2.5.1.132). Catalysed by sialic acid synthase: 108885367, 108885368.
  3-Deoxy-D-glycero-D-galacto-non-2-ulopyranosonate <=> CMP-3-deoxy-D-glycero-D-galacto-non-2-ulopyranosonate. CTP + 3-Deoxy-D-glycero-D-galacto-non-2-ulopyranosonate <=> Diphosphate + CMP-3-deoxy-D-glycero-D-galacto-non-2-ulopyranosonate (R11441, EC 2.7.7.92). Catalysed by N-acylneuraminate/3-deoxy-D-glycero-D-galacto-nononate cytidylyltransferase: cmasa.
  UDP-glucuronate <=> UDP-D-xylose. UDP-glucuronate <=> UDP-D-xylose + CO2 (R01384, EC 4.1.1.35). Catalysed by UDP-glucuronate decarboxylase: uxs1 (108901085).
  N-Acetyl-D-glucosamine <=> N-Acetyl-D-glucosamine 6-phosphate. ATP + N-Acetyl-D-glucosamine <=> ADP + N-Acetyl-D-glucosamine 6-phosphate (R01201, EC 2.7.1.59). Catalysed by N-acetylglucosamine kinase: nagk (108888762).
  L-Ornithine <=> Putrescine. L-Ornithine <=> Putrescine + CO2 (R00670, EC 4.1.1.17). Catalysed by ornithine decarboxylase: odc1 (108896111).
  Lc3Cer <=> Paragloboside. UDP-D-galactose + Lc3Cer <=> UDP + Paragloboside (R05977, EC 2.4.1.275, 2.4.1.-). Catalysed by beta-1,4-galactosyltransferase 1: 108879172, b4galt1l, 108900792; beta-1,4-galactosyltransferase 2: b4galt2; beta-1,4-galactosyltransferase 3: b4galt3, si:dkey-199f5.8; beta-1,4-galactosyltransferase 4: b4galt4 (108893526).
  Hexadecanoic acid <=> Palmitoyl-CoA. ATP + Hexadecanoic acid + CoA <=> AMP + Palmitoyl-CoA + Diphosphate (R01280, EC 6.2.1.3). Catalysed by long-chain-fatty-acid---CoA ligase: acsl2 (108878454), acsl4a (108882774), acsl3b (108883526), acsl3a (108888204), acsl6 (108893514), acsl5 (108894803), acsl1a (108896516), 108901504; long-chain-fatty-acid---CoA ligase: 108878245, acsbg1 (108886084), acsbg2 (108896690).
  Ubiquinone + NADH + H+ => Ubiquinol + NAD+. Ubiquinone + NADH + H+ + 4 H+ <=> Ubiquinol + NAD+ + 4 H+ (R11945, EC 7.1.1.2). Catalysed by NADH-ubiquinone oxidoreductase chain 1: ND1 (3703587); NADH-ubiquinone oxidoreductase chain 2: ND2 (3703588); NADH-ubiquinone oxidoreductase chain 3: ND3 (3703594); NADH-ubiquinone oxidoreductase chain 4: ND4 (3703596); NADH-ubiquinone oxidoreductase chain 4L: ND4L (3703595); NADH-ubiquinone oxidoreductase chain 5: ND5 (3703597); NADH-ubiquinone oxidoreductase chain 6: ND6 (3703598); NADH dehydrogenase (ubiquinone) Fe-S protein 1: 108881521, 108892916; NADH dehydrogenase (ubiquinone) Fe-S protein 2: ndufs2 (108882028); NADH dehydrogenase (ubiquinone) Fe-S protein 3: ndufs3 (108894320); NADH dehydrogenase (ubiquinone) Fe-S protein 7: ndufs7 (108877436); NADH dehydrogenase (ubiquinone) Fe-S protein 8: ndufs8a (108872885), ndufs8b (108878279); NADH dehydrogenase (ubiquinone) flavoprotein 1: 108885897, 108888872; NADH dehydrogenase (ubiquinone) flavoprotein 2: ndufv2 (108884238).
  Ubiquinone + Succinate <=> Ubiquinol + Fumarate (R13223, EC 1.3.5.1). Catalysed by succinate dehydrogenase (ubiquinone) flavoprotein subunit: sdha; succinate dehydrogenase (ubiquinone) iron-sulfur subunit: 108882609, sdhb.
  D-Ribose 5-phosphate <=> 5-Phospho-alpha-D-ribose 1-diphosphate. ATP + D-Ribose 5-phosphate <=> AMP + 5-Phospho-alpha-D-ribose 1-diphosphate (R01049, EC 2.7.6.1). Catalysed by ribose-phosphate pyrophosphokinase: prps1b (108882909), 108892856.
  (Glc)3 (GlcNAc)2 (Man)9 (PP-Dol)1 + Protein asparagine <=> Dolichyl diphosphate + (Glc)3 (GlcNAc)2 (Man)9 (Asn)1. Protein asparagine + G00008 <=> Dolichyl diphosphate + G00009 (R05976, EC 2.4.99.18). Catalysed by dolichyl-diphosphooligosaccharide---protein glycosyltransferase subunit 4: ost4 (108898074); dolichyl-diphosphooligosaccharide---protein glycosyltransferase: stt3b (108889079), stt3a (108893455); dolichyl-diphosphooligosaccharide---protein glycosyltransferase subunit 1 (ribophorin I): rpn1 (108885639); dolichyl-diphosphooligosaccharide---protein glycosyltransferase subunit 2 (ribophorin II): rpn2 (108886577); dolichyl-diphosphooligosaccharide---protein glycosyltransferase subunit DAD1/OST2: dad1 (108883958); dolichyl-diphosphooligosaccharide---protein glycosyltransferase subunit DDOST/WBP1: ddost (108882599).
  ADP + Orthophosphate <=> ATP + H2O. ATP + H2O <=> ADP + Orthophosphate (R00086, EC 3.6.1.15, 3.6.1.5, 3.6.1.-). Catalysed by adenosinetriphosphatase: 108878667, entpd2b (108894434); apyrase: entpd3 (108888779), entpd1 (108899023); nucleoside-triphosphatase: ntpcr (108885783).
  Malonyl-[acyl-carrier protein] + Hexadecanoyl-[acp] <=> 3-Oxostearoyl-[acp]. Hexadecanoyl-[acp] + Malonyl-[acyl-carrier protein] <=> 3-Oxostearoyl-[acp] + Acyl-carrier protein + CO2 (R07762, EC 2.3.1.179, 2.3.1.199). Catalysed by 3-oxoacyl-[acyl-carrier-protein] synthase II: 108896187, 108900256; elongation of very long chain fatty acids protein 6: 108873843, elovl6 (108885175), 108891816, 108892047.
  Octanoyl-[acp] <=> Octanoic acid. Octanoyl-[acp] + H2O <=> Acyl-carrier protein + Octanoic acid (R08157, EC 3.1.2.21). Catalysed by medium-chain acyl-[acyl-carrier-protein] hydrolase: olah.
  Decanoyl-[acp] <=> Decanoic acid. Decanoyl-[acp] + H2O <=> Acyl-carrier protein + Decanoic acid (R08158, EC 3.1.2.21). Catalysed by medium-chain acyl-[acyl-carrier-protein] hydrolase: olah.
  Tetradecanoyl-[acp] <=> Tetradecanoic acid. Tetradecanoyl-[acp] + H2O <=> Acyl-carrier protein + Tetradecanoic acid (R08159, EC 3.1.2.14). Catalysed by fatty acid synthase, animal type: 108879490, 108882087.
  Hexadecanoyl-[acp] <=> Hexadecanoic acid. Hexadecanoyl-[acp] + H2O <=> Acyl-carrier protein + Hexadecanoic acid (R01706, EC 2.3.1.85). Catalysed by fatty acid synthase, animal type: 108879490, 108882087.
  Hexadecanoic acid <=> Palmitoyl-CoA. Palmitoyl-CoA + H2O <=> CoA + Hexadecanoic acid (R01274, EC 3.1.2.2, 3.1.2.22). Catalysed by acyl-coenzyme A thioesterase 1/2/4: 108872389, 108884331, 108884332, acot20 (108887260), 108888392, 108888393, 108895900, 108903127, 127142350; palmitoyl-protein thioesterase: ppt2b (108890321), 108899552, ppt1 (108903130); acyl-coenzyme A thioesterase 7: acot7 (108891665).
  Palmitoyl-CoA + Retinol <=> CoA + Retinyl palmitate (R02367, EC 2.3.1.76). Catalysed by diacylglycerol O-acyltransferase 1: dgat1a, dgat1b, 108901956.
  Retinol <=> Retinal. Retinol + NAD+ <=> Retinal + NADH + H+ (R02124, EC 1.1.1.1, 1.1.1.105). Catalysed by S-(hydroxymethyl)glutathione dehydrogenase / alcohol dehydrogenase: 108879494, 108885166, 108885167, 108897927, 108897929, 108897930, 108897931; all-trans-retinol dehydrogenase (NAD+): 108895259, 108896706, 108896722; dehydrogenase/reductase SDR family member 7C: 108873374, dhrs7cb (108891520).
  Retinal <=> beta-Carotene. beta-Carotene + Oxygen <=> 2 Retinal (R00032, EC 1.13.11.63). Catalysed by beta-carotene 15,15'-dioxygenase: bco1l (108873195), bco1 (108883998).
  Retinal <=> Retinoate. Retinal + NAD+ + H2O <=> Retinoate + NADH + H+ (R02123, EC 1.2.1.36). Catalysed by retinal dehydrogenase: 108878679, aldh1a2 (108887709), aldh1a3 (108894298).
  Retinoate <=> all-trans-4-Hydroxyretinoic acid. Retinoate + [Reduced NADPH---hemoprotein reductase] + Oxygen <=> all-trans-4-Hydroxyretinoic acid + [Oxidized NADPH---hemoprotein reductase] + H2O (R08392, EC 1.14.14.1, 1.14.14.-). Catalysed by cytochrome P450 family 3 subfamily A: 108877940, 108896255, 108899374, 108899376; cytochrome P450 family 26 subfamily A: cyp26a1 (108876786); cytochrome P450 family 26 subfamily B: cyp26b1 (108902785); cytochrome P450 family 26 subfamily C: cyp26c1 (108872855).
  Retinal <=> Retinoate. Retinal + Oxygen + H2O <=> Retinoate + Hydrogen peroxide (R02125, EC 1.2.3.1). Catalysed by aldehyde oxidase: aox6 (108873170).
  Links Retinol and Retinyl ester. Acyl-CoA + Retinol <=> CoA + Retinyl ester (R02366, EC 2.3.1.76). Catalysed by diacylglycerol O-acyltransferase 1: dgat1a, dgat1b, 108901956.
  Links Retinyl ester and 11-cis-Retinol. Retinyl ester + H2O <=> 11-cis-Retinol + Fatty acid (R08388, EC 3.1.1.64). Catalysed by retinoid isomerohydrolase / lutein isomerase: 108879593, rpe65a (108883387).
  11-cis-Retinol <=> 11-cis-Retinyl palmitate. Palmitoyl-CoA + 11-cis-Retinol <=> CoA + 11-cis-Retinyl palmitate (R08381, EC 2.3.1.76). Catalysed by diacylglycerol O-acyltransferase 1: dgat1a, dgat1b, 108901956.
  11-cis-Retinol <=> 11-cis-Retinyl palmitate. Palmitoylphosphatidylcholine + 11-cis-Retinol <=> 11-cis-Retinyl palmitate + 2-Acyl-sn-glycero-3-phosphocholine (R08389, EC 2.3.1.135). Catalysed by phosphatidylcholine-retinol O-acyltransferase: 108874763, lratb.2 (108874769), 108886657, lrata (108901657), si:dkey-30k22.5 (108901658).
  Retinol <=> Retinal. Retinol + NADP+ <=> Retinal + NADPH + H+ (R08379, EC 1.1.1.300, 1.1.1.-). Catalysed by short-chain dehydrogenase/reductase 3: dhrs3b (108885195); dehydrogenase/reductase SDR family member 4: dhrs4 (108903040); retinol dehydrogenase 8: zgc:109982 (108878965), 108889437, 108894762, zmp:0000001048 (108903004), rdh8a (108903009); retinol dehydrogenase 12: 108875326, si:ch211-107o10.3 (108876948), crdhl (108884722), rdh12 (108886670), rdh12l (108900014), si:dkey-73n8.3 (108900796), zgc:112332 (108900797); retinol dehydrogenase 13: 108886781.
  Links Retinol and Retinyl ester. Phosphatidylcholine + Retinol <=> 2-Acyl-sn-glycero-3-phosphocholine + Retinyl ester (R08387, EC 2.3.1.135). Catalysed by phosphatidylcholine-retinol O-acyltransferase: 108874763, lratb.2, 108886657, lrata, si:dkey-30k22.5.
  CoA <=> Acyl-carrier protein. CoA + Apo-[acyl-carrier protein] <=> Adenosine 3',5'-bisphosphate + Acyl-carrier protein (R01625, EC 2.7.8.-). Catalysed by 4'-phosphopantetheinyl transferase: aasdhppt (108886633).
  Pantetheine 4'-phosphate <=> Dephospho-CoA. Dephospho-CoA + H2O <=> Pantetheine 4'-phosphate + AMP (R03036, EC 3.6.1.9). Catalysed by ectonucleotide pyrophosphatase/phosphodiesterase family member 1/3: enpp1 (108873497), 108887580.
  Acetyl-CoA <=> Malonyl-CoA. Malonyl-CoA <=> Acetyl-CoA + CO2 (R00233, EC 4.1.1.9). Catalysed by malonyl-CoA decarboxylase: mlycd (108901925).
  Malonyl-CoA <=> Very-long-chain 3-oxoacyl-CoA. Very-long-chain acyl-CoA + Malonyl-CoA <=> Very-long-chain 3-oxoacyl-CoA + CO2 + CoA (R10825, EC 2.3.1.199). Catalysed by elongation of very long chain fatty acids protein 6: 108873843, elovl6, 108891816, 108892047; elongation of very long chain fatty acids protein 5: elovl5 (108891101); elongation of very long chain fatty acids protein 1: elovl1b (108877409), elovl1a (108883473); elongation of very long chain fatty acids protein 4: elovl8b (108877346), elovl8a (108883232), elovl4a (108888589), 108893054, elovl4b (108896792); elongation of very long chain fatty acids protein 7: elovl7a (108878163).
  Acetoacetyl-CoA <=> Acetoacetate. Succinyl-CoA + Acetoacetate <=> Succinate + Acetoacetyl-CoA (R00410, EC 2.8.3.5). Catalysed by 3-oxoacid CoA-transferase: oxct1a (108882574).
  Acetoacetyl-CoA <=> Acetoacetate. ATP + Acetoacetate + CoA <=> AMP + Diphosphate + Acetoacetyl-CoA (R01357, EC 6.2.1.16). Catalysed by acetoacetyl-CoA synthetase: aacs (108880421).
  Cholesterol <=> Cholesterol sulfate. Cholesterol + Sulfate <=> Cholesterol sulfate + H2O (R08941, EC 3.1.6.2). Catalysed by steryl-sulfatase: sts (108902575).
  Cholesterol <=> Cholesterol sulfate. Cholesterol + 3'-Phosphoadenylyl sulfate <=> Cholesterol sulfate + Adenosine 3',5'-bisphosphate (R08977, EC 2.8.2.2). Catalysed by alcohol sulfotransferase: 108884614, sult2st3 (108888273).
  Cholesterol <=> 7-Dehydrocholesterol. Cholesterol + Oxygen + NADH + H+ <=> 7-Dehydrocholesterol + NAD+ + 2 H2O (R11007, EC 1.14.19.21). Catalysed by cholesterol 7-desaturase: zgc:92275 (108894422).
  Cholesterol <=> 7-Dehydrocholesterol. Cholesterol + Oxygen + NADPH + H+ <=> 7-Dehydrocholesterol + NADP+ + 2 H2O (R11008, EC 1.14.19.21). Catalysed by cholesterol 7-desaturase: zgc:92275.
  3alpha,7alpha-Dihydroxy-5beta-cholestane <=> 3alpha,7alpha,12alpha-Trihydroxy-5beta-cholestane. 3alpha,7alpha-Dihydroxy-5beta-cholestane + [Reduced NADPH---hemoprotein reductase] + Oxygen <=> 3alpha,7alpha,12alpha-Trihydroxy-5beta-cholestane + [Oxidized NADPH---hemoprotein reductase] + H2O (R07204, EC 1.14.14.139). Catalysed by sterol 12-alpha-hydroxylase: 108883349, 108893535.
  Episterol <=> 5,7,24(28)-Ergostatrienol. Episterol + 2 Ferrocytochrome b5 + Oxygen + 2 H+ <=> 5,7,24(28)-Ergostatrienol + 2 Ferricytochrome b5 + 2 H2O (R07505). Catalysed by Delta7-sterol 5-desaturase: sc5d, 108901922.
  24-Methylenecholesterol <=> 24-epi-Campesterol. 24-Methylenecholesterol + NADPH + H+ <=> 24-epi-Campesterol + NADP+ (R11096, EC 1.3.1.-). Catalysed by Delta24-sterol reductase: dhcr24.
  Carnosine <=> beta-Alanyl-N(pi)-methyl-L-histidine. S-Adenosyl-L-methionine + Carnosine <=> S-Adenosyl-L-homocysteine + beta-Alanyl-N(pi)-methyl-L-histidine (R02144, EC 2.1.1.22). Catalysed by carnosine N-methyltransferase: carnmt1 (108878234).
  beta-Alanine <=> Carnosine. Carnosine + H2O <=> beta-Alanine + L-Histidine (R01166, EC 3.4.13.18). Catalysed by cytosolic nonspecific dipeptidase: cndp2 (108879475).
  3-Oxopropanoate <=> beta-Alanine. beta-Alanine + 2-Oxoglutarate <=> 3-Oxopropanoate + L-Glutamate (R00908, EC 2.6.1.19). Catalysed by 4-aminobutyrate aminotransferase / (S)-3-amino-2-methylpropionate transaminase: abat.
  Propanoyl-CoA <=> (S)-Methylmalonyl-CoA. (S)-Methylmalonyl-CoA <=> Propanoyl-CoA + CO2 (R00923, EC 4.1.1.-). Catalysed by ethylmalonyl-CoA/methylmalonyl-CoA decarboxylase: echdc1 (108888597).
  Methylmalonate <=> (R)-Methylmalonyl-CoA. Methylmalonate + CoA + ATP <=> (R)-Methylmalonyl-CoA + AMP + Diphosphate (R03383, EC 6.2.1.-). Catalysed by malonyl-CoA/methylmalonyl-CoA synthetase: acsf3 (108887665).
  Propanoyl-CoA <=> 2-Methylacetoacetyl-CoA. Propanoyl-CoA + Acetyl-CoA <=> CoA + 2-Methylacetoacetyl-CoA (R00927, EC 2.3.1.16). Catalysed by acetyl-CoA acyltransferase 2: acaa2; acetyl-CoA acyltransferase: hadhb; acetyl-CoA acyltransferase 1: acaa1.
  Propanoyl-CoA <=> Enzyme N6-(S-propyldihydrolipoyl)lysine. Propanoyl-CoA + Enzyme N6-(dihydrolipoyl)lysine <=> CoA + Enzyme N6-(S-propyldihydrolipoyl)lysine (R10998, EC 2.3.1.168). Catalysed by 2-oxoisovalerate dehydrogenase E2 component (dihydrolipoyl transacylase): dbt.
  2,5-Dichloro-4-oxohex-2-enedioate <=> 2,5-Dichloro-carboxymethylenebut-2-en-4-olide. 2,5-Dichloro-carboxymethylenebut-2-en-4-olide + H2O <=> 2,5-Dichloro-4-oxohex-2-enedioate (R06835, EC 3.1.1.45). Catalysed by carboxymethylenebutenolidase: cmbl (108902057).
  L-Glutamate <=> L-Glutamine. L-Glutamine + H2O <=> L-Glutamate + Ammonia (R00256, EC 3.5.1.2, 6.3.5.5). Catalysed by glutaminase: 108873076, glsl (108893626), glsb (108897179), gls2a (108900212), gls2b (108902124); carbamoyl-phosphate synthase / aspartate carbamoyltransferase / dihydroorotase: cad.
